Pathway: Glutathione metabolism - Bacillus thuringiensis serovar finitimus YBT-020
KEGG pathway btf00480
Organism: Bacillus thuringiensis serovar finitimus YBT-020 (Prokaryotes > Bacteria > Bacilli > Bacillus)
The steps and any description are KEGG's general ones. This genome's genes are matched to them by orthology.
Class: Metabolism > Metabolism of other amino acids

[Reactions]
* 5-Oxoproline => L-Glutamate. ATP + 5-Oxoproline + 2 H2O <=> ADP + Orthophosphate + L-Glutamate (R00251, EC 3.5.2.9). Catalysed by 5-oxoprolinase (ATP-hydrolysing) subunit A: YBT020_15330.
* Glutathione => Glutathione disulfide. Hydrogen peroxide + 2 Glutathione <=> Glutathione disulfide + 2 H2O (R00274, EC 1.11.1.9). Catalysed by glutathione peroxidase: YBT020_10965.
* Cys-Gly => Glycine + L-Cysteine. Cys-Gly + H2O <=> L-Cysteine + Glycine (R00899, EC 3.4.11.1, 3.4.13.-). Catalysed by leucyl aminopeptidase: YBT020_24170; dipeptidase D: YBT020_12610.
* R-S-Cysteinylglycine => S-Substituted L-cysteine + Glycine. R-S-Cysteinylglycine + H2O <=> S-Substituted L-cysteine + Glycine (R04951, EC 3.4.11.1, 3.4.13.-). Catalysed by leucyl aminopeptidase: YBT020_24170; dipeptidase D: YBT020_12610.
* NADP+ => NADPH. Isocitrate + NADP+ <=> 2-Oxoglutarate + CO2 + NADPH + H+ (R00267, EC 1.1.1.42). Catalysed by isocitrate dehydrogenase: YBT020_22585.
* NADP+ => NADPH. 6-Phospho-D-gluconate + NADP+ <=> D-Ribulose 5-phosphate + CO2 + NADPH + H+ (R01528, EC 1.1.1.44). Catalysed by 6-phosphogluconate dehydrogenase: YBT020_00820, YBT020_16660.
* NADP+ => NADPH. beta-D-Glucose 6-phosphate + NADP+ <=> D-Glucono-1,5-lactone 6-phosphate + NADPH + H+ (R02736, EC 1.1.1.363, 1.1.1.49). Catalysed by glucose-6-phosphate 1-dehydrogenase: YBT020_16670.
* Putrescine => Spermidine. S-Adenosylmethioninamine + Putrescine <=> 5'-Methylthioadenosine + Spermidine (R01920, EC 2.5.1.16). Catalysed by spermidine synthase: speE (YBT020_25975), YBT020_26780.
* Cadaverine => Aminopropylcadaverine. S-Adenosylmethioninamine + Cadaverine <=> 5'-Methylthioadenosine + Aminopropylcadaverine (R08359, EC 2.5.1.16). Catalysed by spermidine synthase: speE, YBT020_26780.
